# Metabolic pathways - Thermococcus piezophilus (part 2 of 3)
KEGG pathway tpie01100
Organism: Thermococcus piezophilus (Prokaryotes > Archaea > Methanobacteriota > Thermococcus)
Projected from a reference pathway through KEGG orthologs, so not all of it need apply to this organism.

Cobalamin biosynthesis, cobyrinate a,c-diamide => cobalamin (module M00122, partly present):
* Alternative to steps 3-4: Adenosyl cobyrinate hexaamide <=> Adenosyl cobinamide phosphate. Adenosyl cobyrinate hexaamide + D-1-Aminopropan-2-ol O-phosphate + ATP <=> Adenosyl cobinamide phosphate + ADP + Orthophosphate (R06529, EC 6.3.1.10). Catalysed by adenosylcobinamide-phosphate synthase: A7C91_09505.
5) Adenosyl cobinamide phosphate <=> Adenosine-GDP-cobinamide. Adenosyl cobinamide phosphate + GTP <=> Adenosine-GDP-cobinamide + Diphosphate (R05222, EC 2.7.7.62). Catalysed by adenosylcobinamide-phosphate guanylyltransferase: A7C91_09535.
6) New starting compound: Dimethylbenzimidazole <=> N1-(5-Phospho-alpha-D-ribosyl)-5,6-dimethylbenzimidazole. Reaction R04148. No gene is listed for this step.
7) N1-(5-Phospho-alpha-D-ribosyl)-5,6-dimethylbenzimidazole <=> alpha-Ribazole. Reaction R04594. No gene is listed for this step.
8) Adenosine-GDP-cobinamide + alpha-Ribazole <=> Cobamide coenzyme. Cobamide coenzyme + GMP <=> Adenosine-GDP-cobinamide + alpha-Ribazole (R05223, EC 2.7.8.26). Catalysed by adenosylcobinamide-GDP ribazoletransferase: A7C91_09530.

NAD biosynthesis, aspartate => quinolinate => NAD (module M00115, partly present):
1) L-Aspartate <=> Iminoaspartate. L-Aspartate + Oxygen <=> Iminoaspartate + Hydrogen peroxide (R00481, EC 1.4.3.16). Catalysed by L-aspartate oxidase: A7C91_05340.
2) Iminoaspartate <=> Quinolinate. Quinolinate + 2 H2O + Orthophosphate <=> Iminoaspartate + Glycerone phosphate (R04292, EC 2.5.1.72). Catalysed by quinolinate synthase: A7C91_05350.
3) Quinolinate <=> Nicotinate D-ribonucleotide. Nicotinate D-ribonucleotide + Diphosphate + CO2 <=> Quinolinate + 5-Phospho-alpha-D-ribose 1-diphosphate (R03348, EC 2.4.2.19). Catalysed by nicotinate-nucleotide pyrophosphorylase (carboxylating): A7C91_05360.
4) Nicotinate D-ribonucleotide <=> Deamino-NAD+. ATP + Nicotinate D-ribonucleotide <=> Diphosphate + Deamino-NAD+ (R03005, EC 2.7.7.1). Catalysed by nicotinamide-nucleotide adenylyltransferase: A7C91_01260.
5) Deamino-NAD+ <=> NAD+. ATP + Deamino-NAD+ + Ammonia <=> AMP + Diphosphate + NAD+ (R00189, EC 6.3.1.5). Catalysed by NAD+ synthase: A7C91_03240.

Pyrimidine deoxyribonucleotide biosynthesis, UDP => dTTP (module M00938, partly present):
1) UDP <=> dUDP. Reaction R02018 (A7C91_02975), as in step 7 of module M00053.
2) dUDP <=> dUTP. Reaction R02331 (A7C91_00340), as in step 8 of module M00053.
3) dUTP <=> dUMP. Reaction R02100. No gene is listed for this step.
4) dUMP <=> dTMP. 5,10-Methylenetetrahydrofolate + dUMP + NADPH + H+ <=> Tetrahydrofolate + dTMP + NADP+ (R06613, EC 2.1.1.148). Catalysed by thymidylate synthase (FAD): A7C91_08200.
5) dTMP <=> dTDP. ATP + dTMP <=> ADP + dTDP (R02094, EC 2.7.4.9). Catalysed by dTMP kinase: A7C91_07400.
6) dTDP <=> dTTP. ATP + dTDP <=> ADP + dTTP (R02093, EC 2.7.4.6). Catalysed by nucleoside-diphosphate kinase: A7C91_00340.

Guanine ribonucleotide biosynthesis, IMP => GDP,GTP (module M00050, partly present):
1) IMP <=> Xanthosine 5'-phosphate. IMP + NAD+ + H2O <=> Xanthosine 5'-phosphate + NADH + H+ (R01130, EC 1.1.1.205). Catalysed by IMP dehydrogenase: A7C91_05305.
2) Xanthosine 5'-phosphate <=> GMP. ATP + Xanthosine 5'-phosphate + Ammonia <=> AMP + Diphosphate + GMP (R01230, EC 6.3.5.2). Catalysed by GMP synthase (glutamine-hydrolysing): A7C91_05485, A7C91_05490. Alternatively: ATP + Xanthosine 5'-phosphate + L-Glutamine + H2O <=> AMP + Diphosphate + GMP + L-Glutamate (R01231, EC 6.3.5.2). Catalysed by GMP synthase (glutamine-hydrolysing): A7C91_05485, A7C91_05490.
3) GMP <=> GDP. Reaction R00332. No gene is listed for this step.
4) GDP <=> GTP. ATP + GDP <=> ADP + GTP (R00330, EC 2.7.4.6). Catalysed by nucleoside-diphosphate kinase: A7C91_00340.

Polyamine biosynthesis, arginine => agmatine => putrescine => spermidine (module M00133, partly present):
1) L-Arginine <=> Agmatine. Reaction R00566. No gene is listed for this step.
2) Agmatine <=> Putrescine. Agmatine + H2O <=> Putrescine + Urea (R01157, EC 3.5.3.11). Catalysed by agmatinase: A7C91_07680, A7C91_08140.
3) New starting compound: S-Adenosyl-L-methionine <=> S-Adenosylmethioninamine. S-Adenosyl-L-methionine + H+ <=> S-Adenosylmethioninamine + CO2 (R00178, EC 4.1.1.50). Catalysed by S-adenosylmethionine decarboxylase: A7C91_03375.
4) S-Adenosylmethioninamine + Putrescine <=> Spermidine. S-Adenosylmethioninamine + Putrescine <=> 5'-Methylthioadenosine + Spermidine (R01920, EC 2.5.1.16). Catalysed by spermidine synthase: A7C91_02230.

Assimilatory sulfate reduction, sulfate => H2S (module M00176, partly present):
1) Sulfate <=> Adenylyl sulfate. ATP + Sulfate <=> Diphosphate + Adenylyl sulfate (R00529, EC 2.7.7.4). Catalysed by sulfate adenylyltransferase: A7C91_03535.
2) Adenylyl sulfate <=> 3'-Phosphoadenylyl sulfate. ATP + Adenylyl sulfate <=> ADP + 3'-Phosphoadenylyl sulfate (R00509, EC 2.7.1.25). Catalysed by adenylylsulfate kinase: A7C91_03550.
3) 3'-Phosphoadenylyl sulfate <=> Sulfite. Thioredoxin + 3'-Phosphoadenylyl sulfate <=> Thioredoxin disulfide + Sulfite + Adenosine 3',5'-bisphosphate (R02021, EC 1.8.4.8). Catalysed by phosphoadenosine phosphosulfate reductase: A7C91_00385.
4) Sulfite <=> Hydrogen sulfide. Reaction R00858 or R00859. No gene is listed for this step.

Glycine cleavage system (module M00621, partly present):
1) Glycine + Lipoylprotein <=> [Protein]-S8-aminomethyldihydrolipoyllysine + CO2 (R03425, EC 1.4.4.2). Catalysed by glycine cleavage system P protein (glycine dehydrogenase) subunit 1: A7C91_07320; glycine cleavage system P protein (glycine dehydrogenase) subunit 2: A7C91_07315.
2) [Protein]-S8-aminomethyldihydrolipoyllysine + Tetrahydrofolate <=> Dihydrolipoylprotein + 5,10-Methylenetetrahydrofolate + Ammonia (R04125, EC 2.1.2.10). Catalysed by glycine cleavage system T protein (aminomethyltransferase): A7C91_04805.
3) Dihydrolipoylprotein <=> Lipoylprotein. Reaction R03815. No gene is listed for this step.
4) From the substrate of step 2: Glycine + Tetrahydrofolate <=> Ammonia + 5,10-Methylenetetrahydrofolate. Glycine + Tetrahydrofolate + NAD+ <=> 5,10-Methylenetetrahydrofolate + Ammonia + CO2 + NADH + H+ (R01221, EC 1.4.1.27). Catalysed by glycine cleavage system P protein (glycine dehydrogenase) subunit 1: A7C91_07320; glycine cleavage system P protein (glycine dehydrogenase) subunit 2: A7C91_07315; glycine cleavage system T protein (aminomethyltransferase): A7C91_04805.

Thiamine salvage pathway, HMP/HET => TMP (module M00899, partly present):
1) 5-(2-Hydroxyethyl)-4-methylthiazole <=> 4-Methyl-5-(2-phosphooxyethyl)thiazole. Reaction R04448. No gene is listed for this step.
2) New starting compound: 4-Amino-5-hydroxymethyl-2-methylpyrimidine <=> 4-Amino-2-methyl-5-(phosphooxymethyl)pyrimidine. ATP + 4-Amino-5-hydroxymethyl-2-methylpyrimidine <=> ADP + 4-Amino-2-methyl-5-(phosphooxymethyl)pyrimidine (R03471, EC 2.7.1.49). Catalysed by hydroxymethylpyrimidine kinase / phosphomethylpyrimidine kinase / thiamine-phosphate diphosphorylase: A7C91_09065.
3) 4-Amino-2-methyl-5-(phosphooxymethyl)pyrimidine <=> 4-Amino-5-hydroxymethyl-2-methylpyrimidine diphosphate. Reaction R04509 (A7C91_09065), as in step 4 of module M00896.
4) 4-Amino-5-hydroxymethyl-2-methylpyrimidine diphosphate + 4-Methyl-5-(2-phosphooxyethyl)thiazole <=> Thiamin monophosphate. 4-Amino-5-hydroxymethyl-2-methylpyrimidine diphosphate + 4-Methyl-5-(2-phosphooxyethyl)thiazole <=> Diphosphate + Thiamin monophosphate (R03223, EC 2.5.1.3). Catalysed by hydroxymethylpyrimidine kinase / phosphomethylpyrimidine kinase / thiamine-phosphate diphosphorylase: A7C91_09065.

UDP-GalNAc biosynthesis, Fru-6P => UDP-GalNAc (module M01002, partly present):
1) D-Fructose 6-phosphate <=> D-Glucosamine 6-phosphate. Reaction R00768 (A7C91_10065), as in step 1 of module M00909.
2) D-Glucosamine 6-phosphate <=> D-Galactosamine 6-phosphate. Reaction R12220. No gene is listed for this step.
3) D-Galactosamine 6-phosphate <=> alpha-D-Galactosamine 1-phosphate. Reaction R12221. No gene is listed for this step.
4) alpha-D-Galactosamine 1-phosphate <=> N-Acetyl-alpha-D-galactosamine 1-phosphate. Acetyl-CoA + alpha-D-Galactosamine 1-phosphate <=> CoA + N-Acetyl-alpha-D-galactosamine 1-phosphate (R12242, EC 2.3.1.276). Catalysed by UDP-N-acetylglucosamine diphosphorylase / glucose-1-phosphate thymidylyltransferase / UDP-N-acetylgalactosamine diphosphorylase / glucosamine-1-phosphate N-acetyltransferase / galactosamine-1-phosphate N-acetyltransferase: A7C91_07810.
5) N-Acetyl-alpha-D-galactosamine 1-phosphate <=> UDP-N-acetyl-D-galactosamine. UTP + N-Acetyl-alpha-D-galactosamine 1-phosphate <=> Diphosphate + UDP-N-acetyl-D-galactosamine (R10183, EC 2.7.7.83). Catalysed by UDP-N-acetylglucosamine diphosphorylase / glucose-1-phosphate thymidylyltransferase / UDP-N-acetylgalactosamine diphosphorylase / glucosamine-1-phosphate N-acetyltransferase / galactosamine-1-phosphate N-acetyltransferase: A7C91_07810.

Methionine degradation (module M00035, partly present):
1) L-Methionine <=> S-Adenosyl-L-methionine. Orthophosphate + Diphosphate + S-Adenosyl-L-methionine <=> ATP + L-Methionine + H2O (R00177, EC 2.5.1.6). Catalysed by S-adenosylmethionine synthetase: A7C91_08835.
2) S-Adenosyl-L-methionine <=> S-Adenosyl-L-homocysteine. Reaction R04858. No gene is listed for this step.
3) S-Adenosyl-L-homocysteine <=> L-Homocysteine. S-Adenosyl-L-homocysteine + H2O <=> Adenosine + L-Homocysteine (R00192, EC 3.13.2.1). Catalysed by adenosylhomocysteinase: A7C91_01500.
4) L-Serine + L-Homocysteine <=> L-Cystathionine. Reaction R01290. No gene is listed for this step.

Propanoyl-CoA metabolism, propanoyl-CoA => succinyl-CoA (module M00741, partly present):
1) Propanoyl-CoA <=> (S)-Methylmalonyl-CoA. Reaction R01859. No gene is listed for this step.
2) (S)-Methylmalonyl-CoA <=> (R)-Methylmalonyl-CoA. (R)-Methylmalonyl-CoA <=> (S)-Methylmalonyl-CoA (R02765, EC 5.1.99.1). Catalysed by methylmalonyl-CoA/ethylmalonyl-CoA epimerase: A7C91_00875.
3) (R)-Methylmalonyl-CoA <=> Succinyl-CoA (R00833, EC 5.4.99.2). Catalysed by methylmalonyl-CoA mutase, N-terminal domain: A7C91_01055; methylmalonyl-CoA mutase, C-terminal domain: A7C91_00885.

GDP-Man biosynthesis, Man => GDP-Man (module M01015, partly present):
1) D-Mannose <=> D-Mannose 6-phosphate. Reaction R01326. No gene is listed for this step.
2) D-Mannose 6-phosphate <=> D-Mannose 1-phosphate (R01818, EC 5.4.2.8). Catalysed by phosphomannomutase / phosphoglucomutase: A7C91_07140.
3) D-Mannose 1-phosphate <=> GDP-mannose. GTP + D-Mannose 1-phosphate <=> Diphosphate + GDP-mannose (R00885, EC 2.7.7.13). Catalysed by mannose-1-phosphate guanylyltransferase: A7C91_09325.

Further reactions:
* Acetoacetyl-[acp] <=> (3R)-3-Hydroxybutanoyl-[acyl-carrier protein]. (3R)-3-Hydroxybutanoyl-[acyl-carrier protein] + NADP+ <=> Acetoacetyl-[acp] + NADPH + H+ (R04533, EC 1.1.1.100). Catalysed by 3-oxoacyl-[acyl-carrier protein] reductase: A7C91_09635.
* 3-Oxohexanoyl-[acp] <=> (3R)-3-Hydroxyhexanoyl-[acyl-carrier protein]. (3R)-3-Hydroxyhexanoyl-[acyl-carrier protein] + NADP+ <=> 3-Oxohexanoyl-[acp] + NADPH + H+ (R04953, EC 1.1.1.100). Catalysed by 3-oxoacyl-[acyl-carrier protein] reductase: A7C91_09635.
* 3-Oxooctanoyl-[acp] <=> (3R)-3-Hydroxyoctanoyl-[acyl-carrier protein]. (3R)-3-Hydroxyoctanoyl-[acyl-carrier protein] + NADP+ <=> 3-Oxooctanoyl-[acp] + NADPH + H+ (R04536, EC 1.1.1.100). Catalysed by 3-oxoacyl-[acyl-carrier protein] reductase: A7C91_09635.
* 3-Oxodecanoyl-[acp] <=> (3R)-3-Hydroxydecanoyl-[acyl-carrier protein]. (3R)-3-Hydroxydecanoyl-[acyl-carrier protein] + NADP+ <=> 3-Oxodecanoyl-[acp] + NADPH (R04534, EC 1.1.1.100). Catalysed by 3-oxoacyl-[acyl-carrier protein] reductase: A7C91_09635.
* 3-Oxododecanoyl-[acp] <=> (3R)-3-Hydroxydodecanoyl-[acyl-carrier protein]. (3R)-3-Hydroxydodecanoyl-[acyl-carrier protein] + NADP+ <=> 3-Oxododecanoyl-[acp] + NADPH + H+ (R04964, EC 1.1.1.100). Catalysed by 3-oxoacyl-[acyl-carrier protein] reductase: A7C91_09635.
* 3-Oxotetradecanoyl-[acp] <=> (3R)-3-Hydroxytetradecanoyl-[acyl-carrier protein]. (3R)-3-Hydroxytetradecanoyl-[acyl-carrier protein] + NADP+ <=> 3-Oxotetradecanoyl-[acp] + NADPH + H+ (R04566, EC 1.1.1.100). Catalysed by 3-oxoacyl-[acyl-carrier protein] reductase: A7C91_09635.
* 3-Oxohexadecanoyl-[acp] <=> (3R)-3-Hydroxypalmitoyl-[acyl-carrier protein]. (3R)-3-Hydroxypalmitoyl-[acyl-carrier protein] + NADP+ <=> 3-Oxohexadecanoyl-[acp] + NADPH + H+ (R04543, EC 1.1.1.100). Catalysed by 3-oxoacyl-[acyl-carrier protein] reductase: A7C91_09635.
* 3-Oxohexanoyl-CoA <=> Butanoyl-CoA + Acetyl-CoA. Acetyl-CoA + Butanoyl-CoA <=> CoA + 3-Oxohexanoyl-CoA (R01177, EC 2.3.1.9). Catalysed by acetyl-CoA C-acetyltransferase: A7C91_02130.
* Dolichyl phosphate <=> N-Acetyl-D-glucosaminyldiphosphodolichol. UDP-N-acetyl-alpha-D-glucosamine + Dolichyl phosphate <=> UMP + N-Acetyl-D-glucosaminyldiphosphodolichol (R05969, EC 2.7.8.15). Catalysed by UDP-N-acetylglucosamine--dolichyl-phosphate N-acetylglucosaminephosphotransferase: A7C91_02530.
* Acetyl-CoA <=> Pyruvate. 2 Reduced ferredoxin + Acetyl-CoA + CO2 + 2 H+ <=> 2 Oxidized ferredoxin + Pyruvate + CoA (R01196, EC 1.2.7.1, 1.2.7.11). Catalysed by pyruvate ferredoxin oxidoreductase alpha subunit: porA (A7C91_04885); pyruvate ferredoxin oxidoreductase beta subunit: A7C91_04880; pyruvate ferredoxin oxidoreductase delta subunit: porD (A7C91_04890); 2-oxoglutarate/2-oxoacid ferredoxin oxidoreductase subunit alpha: A7C91_08935, A7C91_08950, A7C91_10485; 2-oxoglutarate/2-oxoacid ferredoxin oxidoreductase subunit beta: A7C91_08930, A7C91_08945, A7C91_10490; 2-oxoisovalerate/pyruvate ferredoxin oxidoreductase gamma subunit: A7C91_04910.
* Pyruvate <=> Phosphoenolpyruvate. ATP + Pyruvate + H2O <=> AMP + Phosphoenolpyruvate + Orthophosphate (R00199, EC 2.7.9.2). Catalysed by pyruvate, water dikinase: A7C91_06825.
* Pyruvate <=> Oxaloacetate. ATP + Pyruvate + HCO3- <=> ADP + Orthophosphate + Oxaloacetate (R00344, EC 6.4.1.1). Catalysed by pyruvate carboxylase subunit B: A7C91_00065.
* Succinyl-CoA <=> 2-Oxoglutarate. 2 Reduced ferredoxin + Succinyl-CoA + CO2 + 2 H+ <=> 2 Oxidized ferredoxin + 2-Oxoglutarate + CoA (R01197, EC 1.2.7.11, 1.2.7.3). Catalysed by 2-oxoglutarate/2-oxoacid ferredoxin oxidoreductase subunit alpha: A7C91_08935, A7C91_08950, A7C91_10485; 2-oxoglutarate/2-oxoacid ferredoxin oxidoreductase subunit beta: A7C91_08930, A7C91_08945, A7C91_10490; 2-oxoglutarate ferredoxin oxidoreductase subunit delta: A7C91_08955; 2-oxoglutarate ferredoxin oxidoreductase subunit gamma: A7C91_08925, A7C91_08940.
* (2S)-Ethylmalonyl-CoA <=> (2R)-Ethylmalonyl-CoA (R09979, EC 5.1.99.1). Catalysed by methylmalonyl-CoA/ethylmalonyl-CoA epimerase: A7C91_00875.
* 2-Oxoglutarate <=> L-Glutamate. L-Glutamate + NADP+ + H2O <=> 2-Oxoglutarate + Ammonia + NADPH + H+ (R00248, EC 1.4.1.13, 1.4.1.3). Catalysed by glutamate dehydrogenase (NAD(P)+): A7C91_06760; glutamate synthase (NADPH) small chain: A7C91_02310, A7C91_02430, A7C91_08765, A7C91_09630.
* D-Erythrose 4-phosphate + Glycerone phosphate <=> Sedoheptulose 1,7-bisphosphate. Sedoheptulose 1,7-bisphosphate <=> Glycerone phosphate + D-Erythrose 4-phosphate (R01829, EC 4.1.2.13). Catalysed by fructose-bisphosphate aldolase, class I: A7C91_00060.
* 6-(Hydroxymethyl)-7,8-dihydropterin <=> 6-Hydroxymethyl-7,8-dihydropterin diphosphate. ATP + 6-(Hydroxymethyl)-7,8-dihydropterin <=> AMP + 6-Hydroxymethyl-7,8-dihydropterin diphosphate (R03503, EC 2.7.6.3). Catalysed by 2-amino-4-hydroxy-6-hydroxymethyldihydropteridine diphosphokinase: A7C91_01115.
* 6-(Hydroxymethyl)-7,8-dihydropterin <=> Dihydropteroate. 6-(Hydroxymethyl)-7,8-dihydropterin + 4-Aminobenzoate <=> Dihydropteroate + H2O (R03066, EC 2.5.1.15). Catalysed by dihydropteroate synthase: A7C91_07950.
* 6-Hydroxymethyl-7,8-dihydropterin diphosphate <=> Dihydropteroate. 6-Hydroxymethyl-7,8-dihydropterin diphosphate + 4-Aminobenzoate <=> Diphosphate + Dihydropteroate (R03067, EC 2.5.1.15). Catalysed by dihydropteroate synthase: A7C91_07950.
* 5'-Methylthioadenosine <=> S-Methyl-5-thio-D-ribose 1-phosphate. 5'-Methylthioadenosine + Orthophosphate <=> Adenine + S-Methyl-5-thio-D-ribose 1-phosphate (R01402, EC 2.4.2.28). Catalysed by 5'-methylthioadenosine phosphorylase: A7C91_03890.
* S-Methyl-5-thio-D-ribose 1-phosphate <=> S-Methyl-5-thio-D-ribulose 1-phosphate (R04420, EC 5.3.1.23). Catalysed by methylthioribose-1-phosphate isomerase: A7C91_00230.
* Pyruvate <=> (S)-2-Acetolactate. (S)-2-Acetolactate + CO2 <=> 2 Pyruvate (R00226, EC 2.2.1.6). Catalysed by acetolactate synthase I/III small subunit: A7C91_02245.
* 2-Oxobutanoate <=> (S)-2-Aceto-2-hydroxybutanoate. Pyruvate + 2-Oxobutanoate <=> (S)-2-Aceto-2-hydroxybutanoate + CO2 (R08648, EC 2.2.1.6). Catalysed by acetolactate synthase I/III small subunit: A7C91_02245.
* alpha-D-Glucose 6-phosphate <=> D-Fructose 6-phosphate (R13199, EC 5.3.1.9). Catalysed by glucose-6-phosphate isomerase, archaeal: A7C91_07110.
* L-2-Aminoadipate <=> 2-Oxoadipate. L-2-Aminoadipate + 2-Oxoglutarate <=> 2-Oxoadipate + L-Glutamate (R01939, EC 2.6.1.39). Catalysed by 2-aminoadipate transaminase: A7C91_02095.
* Hydrogenobyrinate a,c diamide <=> Cob(II)yrinate a,c diamide. Hydrogenobyrinate a,c diamide + Cobalt ion + ATP + H2O <=> Cob(II)yrinate a,c diamide + Orthophosphate + ADP + H+ (R05227, EC 6.6.1.2). Catalysed by cobaltochelatase CobN: A7C91_05265.
* Glycine <=> L-Serine. 5,10-Methylenetetrahydrofolate + Glycine + H2O <=> Tetrahydrofolate + L-Serine (R00945, EC 2.1.2.1). Catalysed by glycine hydroxymethyltransferase: A7C91_10280.
* Hydroxypyruvate <=> D-Glycerate. D-Glycerate + NAD+ <=> Hydroxypyruvate + NADH + H+ (R01388, EC 1.1.1.26). Catalysed by glyoxylate reductase: A7C91_08880.
* alpha-D-Glucose 6-phosphate <=> beta-D-Glucose 6-phosphate (R02739, EC 5.3.1.9). Catalysed by glucose-6-phosphate isomerase, archaeal: A7C91_07110.
* L-Glutamate <=> L-Glutamyl-tRNA(Glu). tRNA(Glu) + L-Glutamate + ATP <=> L-Glutamyl-tRNA(Glu) + Diphosphate + AMP (R05578, EC 6.1.1.17). Catalysed by glutamyl-tRNA synthetase: A7C91_07430.
* 2-Phosphoglycolate <=> Glycolate. 2-Phosphoglycolate + H2O <=> Glycolate + Orthophosphate (R01334, EC 3.1.3.18). Catalysed by phosphoglycolate phosphatase: A7C91_07740; phosphoglycolate phosphatase: A7C91_02965.
* Glyoxylate + L-Glutamate <=> 2-Oxoglutarate + Glycine. Glycine + 2-Oxoglutarate <=> Glyoxylate + L-Glutamate (R00372, EC 2.6.1.-). Catalysed by 2-aminoadipate transaminase: A7C91_02095; glyoxylate aminotransferase: A7C91_07205.
* Glyoxylate <=> Glycine. L-Alanine + Glyoxylate <=> Pyruvate + Glycine (R00369, EC 2.6.1.-). Catalysed by 2-aminoadipate transaminase: A7C91_02095; glyoxylate aminotransferase: A7C91_07205.
* 3-Ketoglutaryl-[acp] methyl ester <=> 3-Hydroxyglutaryl-[acp] methyl ester. 3-Ketoglutaryl-[acp] methyl ester + NADPH + H+ <=> 3-Hydroxyglutaryl-[acp] methyl ester + NADP+ (R10116, EC 1.1.1.100). Catalysed by 3-oxoacyl-[acyl-carrier protein] reductase: A7C91_09635.
* 3-Ketopimeloyl-[acp] methyl ester <=> 3-Hydroxypimeloyl-[acp] methyl ester. 3-Ketopimeloyl-[acp] methyl ester + NADPH + H+ <=> 3-Hydroxypimeloyl-[acp] methyl ester + NADP+ (R10120, EC 1.1.1.100). Catalysed by 3-oxoacyl-[acyl-carrier protein] reductase: A7C91_09635.
* FMN <=> FAD. ATP + FMN <=> Diphosphate + FAD (R00161, EC 2.7.7.2). Catalysed by FAD synthetase: A7C91_01700.
* Adenylyl-[sulfur-carrier protein] <=> Thiocarboxy-[sulfur-carrier protein]. [Enzyme]-S-sulfanylcysteine + Adenylyl-[sulfur-carrier protein] + Reduced acceptor <=> AMP + Thiocarboxy-[sulfur-carrier protein] + [Enzyme]-cysteine + Acceptor (R07461, EC 2.8.1.4). Catalysed by tRNA uracil 4-sulfurtransferase: A7C91_00625, A7C91_10450.
* 4-Hydroxy-3-polyprenylbenzoate <=> 2-Polyprenylphenol. 2-Polyprenylphenol + CO2 <=> 4-Hydroxy-3-polyprenylbenzoate (R04985, EC 4.1.1.98). Catalysed by flavin prenyltransferase: A7C91_09335.
* L-Aspartate 4-semialdehyde <=> (2S,4S)-4-Hydroxy-2,3,4,5-tetrahydrodipicolinate. L-Aspartate 4-semialdehyde + Pyruvate <=> (2S,4S)-4-Hydroxy-2,3,4,5-tetrahydrodipicolinate + H2O (R10147, EC 4.3.3.7). Catalysed by 4-hydroxy-tetrahydrodipicolinate synthase: A7C91_08570.
* N-Succinyl-LL-2,6-diaminoheptanedioate <=> LL-2,6-Diaminoheptanedioate. N-Succinyl-LL-2,6-diaminoheptanedioate + H2O <=> Succinate + LL-2,6-Diaminoheptanedioate (R02734, EC 3.5.1.18). Catalysed by succinyl-diaminopimelate desuccinylase: A7C91_03145.
* L-Aspartate 4-semialdehyde <=> L-Homoserine. L-Homoserine + NAD+ <=> L-Aspartate 4-semialdehyde + NADH + H+ (R01773, EC 1.1.1.3). Catalysed by homoserine dehydrogenase: A7C91_06115.
* L-Aspartate 4-semialdehyde <=> L-Homoserine. L-Homoserine + NADP+ <=> L-Aspartate 4-semialdehyde + NADPH + H+ (R01775, EC 1.1.1.3). Catalysed by homoserine dehydrogenase: A7C91_06115.
* Oxaloacetate <=> L-Aspartate. L-Aspartate + 2-Oxoglutarate <=> Oxaloacetate + L-Glutamate (R00355, EC 2.6.1.1). Catalysed by aspartate aminotransferase: A7C91_01730.
* Coenzyme M 7-mercaptoheptanoylthreonine-phosphate heterodisulfide <=> Coenzyme B + Coenzyme M. Coenzyme B + Coenzyme M + 2 Reduced ferredoxin + 2 CO2 + 2 H+ <=> Coenzyme M 7-mercaptoheptanoylthreonine-phosphate heterodisulfide + 2 Oxidized ferredoxin + 2 Formate (R11944, EC 1.8.98.6). Catalysed by formate dehydrogenase (coenzyme F420) alpha subunit: A7C91_04320, A7C91_06945, A7C91_08750.
* N-Acetyl-L-citrulline <=> L-Citrulline. N-Acetyl-L-citrulline + H2O <=> Acetate + L-Citrulline (R09107, EC 3.5.1.16). Catalysed by acetylornithine deacetylase: A7C91_00280.
* Indoleglycerol phosphate <=> Indole. Indoleglycerol phosphate <=> Indole + D-Glyceraldehyde 3-phosphate (R02340, EC 4.2.1.20). Catalysed by tryptophan synthase beta chain: A7C91_06710.
* 7,8-Dihydroneopterin 3'-triphosphate <=> 6-Carboxy-5,6,7,8-tetrahydropterin. 7,8-Dihydroneopterin 3'-triphosphate + H2O <=> 6-Carboxy-5,6,7,8-tetrahydropterin + Acetaldehyde + Triphosphate (R09959, EC 4.1.2.50). Catalysed by 6-pyruvoyltetrahydropterin/6-carboxytetrahydropterin synthase: A7C91_00195.
* 6-Carboxy-5,6,7,8-tetrahydropterin <=> 7-Carboxy-7-carbaguanine. 6-Carboxy-5,6,7,8-tetrahydropterin <=> 7-Carboxy-7-carbaguanine + Ammonia (R10002, EC 4.3.99.3). Catalysed by 7-carboxy-7-deazaguanine synthase: A7C91_08325.
* 7-Carboxy-7-carbaguanine <=> 7-Cyano-7-carbaguanine. 2 ATP + Ammonia + 7-Carboxy-7-carbaguanine <=> 2 AMP + 2 Diphosphate + 7-Cyano-7-carbaguanine (R09978, EC 6.3.4.20). Catalysed by 7-cyano-7-deazaguanine synthase: A7C91_01900.
* Acetate <=> Acetyl-CoA. ATP + Acetate + CoA <=> AMP + Diphosphate + Acetyl-CoA (R00235, EC 6.2.1.1). Catalysed by acetyl-CoA synthetase: A7C91_04870.
* IMP <=> Inosine. IMP + H2O <=> Inosine + Orthophosphate (R01126, EC 3.1.3.5). Catalysed by 5'/3'-nucleotidase: A7C91_08965.
* AMP <=> Adenosine. AMP + H2O <=> Adenosine + Orthophosphate (R00183, EC 3.1.3.5). Catalysed by 5'/3'-nucleotidase: A7C91_08965.
* Carbamoyl phosphate <=> N-Carbamoyl-L-aspartate. Carbamoyl phosphate + L-Aspartate <=> Orthophosphate + N-Carbamoyl-L-aspartate (R01397, EC 2.1.3.2). Catalysed by aspartate carbamoyltransferase catalytic subunit: A7C91_02800; aspartate carbamoyltransferase regulatory subunit: A7C91_02805.
* (S)-Dihydroorotate <=> Orotate. (S)-Dihydroorotate + NAD+ <=> Orotate + H+ + NADH (R01869, EC 1.3.1.14). Catalysed by dihydroorotate dehydrogenase electron transfer subunit: A7C91_03280; dihydroorotate dehydrogenase (NAD+) catalytic subunit: A7C91_01905.
* Orotate + 5-Phospho-alpha-D-ribose 1-diphosphate <=> Orotidine 5'-phosphate. Orotidine 5'-phosphate + Diphosphate <=> Orotate + 5-Phospho-alpha-D-ribose 1-diphosphate (R01870, EC 2.4.2.10). Catalysed by orotate phosphoribosyltransferase: A7C91_04655.
* Maleic acid <=> Fumarate (R01087, EC 5.2.1.1). Catalysed by maleate isomerase: A7C91_00640.
* 7,8-Dihydroneopterin 3'-triphosphate <=> 6-Pyruvoyltetrahydropterin. 7,8-Dihydroneopterin 3'-triphosphate <=> 6-Pyruvoyltetrahydropterin + Triphosphate (R04286, EC 4.2.3.12). Catalysed by 6-pyruvoyltetrahydropterin/6-carboxytetrahydropterin synthase: A7C91_00195.
* L-Tyrosine <=> Tyramine. L-Tyrosine <=> Tyramine + CO2 (R00736, EC 4.1.1.25). Catalysed by tyrosine decarboxylase / aspartate 1-decarboxylase: A7C91_03515.
* Ammonia <=> L-Glutamine. ATP + L-Glutamate + Ammonia <=> ADP + Orthophosphate + L-Glutamine (R00253, EC 6.3.1.2). Catalysed by glutamine synthetase: A7C91_03230.
* Carbamoyl phosphate <=> L-Citrulline. Carbamoyl phosphate + L-Ornithine <=> Orthophosphate + L-Citrulline (R01398, EC 2.1.3.3). Catalysed by ornithine carbamoyltransferase: A7C91_08190.
* Indoleglycerol phosphate <=> L-Tryptophan. L-Serine + Indoleglycerol phosphate <=> L-Tryptophan + D-Glyceraldehyde 3-phosphate + H2O (R02722, EC 4.2.1.20). Catalysed by tryptophan synthase beta chain: A7C91_06710.
* N-Acetylornithine <=> L-Ornithine. N-Acetylornithine + H2O <=> Acetate + L-Ornithine (R00669, EC 3.5.1.16). Catalysed by acetylornithine deacetylase: A7C91_00280.
* D-Glyceraldehyde <=> D-Glycerate. D-Glyceraldehyde + H2O + Oxidized ferredoxin <=> D-Glycerate + H+ + Reduced ferredoxin (R08571, EC 1.2.7.5). Catalysed by aldehyde:ferredoxin oxidoreductase: A7C91_08235, A7C91_09885.
* L-Tyrosine <=> 3-(4-Hydroxyphenyl)pyruvate. L-Tyrosine + 2-Oxoglutarate <=> 3-(4-Hydroxyphenyl)pyruvate + L-Glutamate (R00734, EC 2.6.1.1, 2.6.1.9). Catalysed by aspartate aminotransferase: A7C91_01730; histidinol-phosphate aminotransferase: A7C91_09500, A7C91_10615.
* L-Aspartate <=> beta-Alanine. L-Aspartate <=> beta-Alanine + CO2 (R00489, EC 4.1.1.11). Catalysed by tyrosine decarboxylase / aspartate 1-decarboxylase: A7C91_03515.
* O-Phospho-L-homoserine <=> L-Threonine. O-Phospho-L-homoserine + H2O <=> L-Threonine + Orthophosphate (R01466, EC 4.2.3.1). Catalysed by threonine synthase: A7C91_01610, A7C91_02755, A7C91_06780.
* Dephospho-CoA <=> CoA. ATP + Dephospho-CoA <=> ADP + CoA (R00130, EC 2.7.1.24). Catalysed by dephospho-CoA kinase: A7C91_05115.
* UDP-2-acetamido-3-amino-2,3-dideoxy-alpha-D-glucuronate <=> UDP-2,3-diacetamido-2,3-dideoxy-alpha-D-glucuronate. Acetyl-CoA + UDP-2-acetamido-3-amino-2,3-dideoxy-alpha-D-glucuronate <=> CoA + UDP-2,3-diacetamido-2,3-dideoxy-alpha-D-glucuronate (R10100, EC 2.3.1.201). Catalysed by UDP-2-acetamido-3-amino-2,3-dideoxy-glucuronate N-acetyltransferase: A7C91_03585.
* UDP-alpha-D-galactose <=> UDP-glucose. UDP-glucose <=> UDP-alpha-D-galactose (R00291, EC 5.1.3.2). Catalysed by UDP-glucose 4-epimerase: A7C91_02900.
* GMP <=> Guanosine. GMP + H2O <=> Guanosine + Orthophosphate (R01227, EC 3.1.3.5). Catalysed by 5'/3'-nucleotidase: A7C91_08965.
* Phenylpyruvate <=> L-Phenylalanine. L-Phenylalanine + 2-Oxoglutarate <=> Phenylpyruvate + L-Glutamate (R00694, EC 2.6.1.1, 2.6.1.9). Catalysed by aspartate aminotransferase: A7C91_01730; histidinol-phosphate aminotransferase: A7C91_09500, A7C91_10615.
* 4-Aminobutanoate <=> Succinate semialdehyde. 4-Aminobutanoate + 2-Oxoglutarate <=> Succinate semialdehyde + L-Glutamate (R01648, EC 2.6.1.19). Catalysed by 4-aminobutyrate aminotransferase: A7C91_04125.
